Path2Models BMID000000140943: Reactions with no subsystem
Organism: Mycoplasma arthritidis (strain 158L3-1)
103 reactions and 60 genes.

1. MNXR22215_i
   2 Fe(2+) + 2 dioxygen <-> 2 Fe(3+) + 2 superoxide  (intracellular)

2. MNXR62621_i
   H(+) + Fe(2+) + hydrogen peroxide <-> Fe(3+) + H2O + hydroxyl  (intracellular)

3. MNXR62371_i
   H(+) + 8-oxo-GTP <-> GTP + hydroxyl  (intracellular)

4. MNXR24255_i
   beta-D-ribose <-> aldehydo-D-ribose  (intracellular)

5. MNXR6175_i, EC 3.2.2.3
   H2O + uridine <-> uracil + aldehydo-D-ribose  (intracellular)

6. MNXR5507_i, EC 3.2.2.-
   H2O + cytidine <-> aldehydo-D-ribose + cytosine  (intracellular)

7. MNXR24172_i, EC 3.2.2.1
   H2O + guanosine <-> aldehydo-D-ribose + guanine  (intracellular)

8. MNXR20082_i, EC 3.2.2.7
   H2O + adenosine <-> adenine + aldehydo-D-ribose  (intracellular)

9. MNXR21687_i, EC 2.4.2.1
   5'-deoxy-5'-fluoroadenosine + phosphate <-> 5-fluoro-5-deoxy-D-ribose-1-phosphate + adenine  (intracellular)
   Genes: MetaCyc_GHIZ_184_MONOMER

10. MNXR21688_i, EC 5.3.1.-
   5-fluoro-5-deoxy-D-ribose-1-phosphate <-> 5-fluoro-5-deoxy-d-ribulose-1-phosphate  (intracellular)

11. MNXR21689_i
   fluoroacetaldehyde + glycerone phosphate <-> 5-fluoro-5-deoxy-d-ribulose-1-phosphate  (intracellular)

12. MNXR21667_i, EC 2.4.2.1
   5'-chloro-5'-deoxyadenosine + phosphate <-> 5-chloro-5-deoxyribose 1-phosphate + adenine  (intracellular)
   Genes: MetaCyc_GHIZ_184_MONOMER

13. MNXR24137_i, EC 3.2.2.27
   uracil + an AP(apurinic or apyrimidinic) site created by glycosylic bond cleavage <-> a DNA with uracil  (intracellular)
   Genes: MetaCyc_GHIZ_616_MONOMER

14. R07641, EC 6.3.4.16, 6.3.5.5
   2 H(+) + carbamoyl phosphate(2-) + 2 ADP + phosphate <-> NH4(+) + 2 ATP + bicarbonate  (intracellular)

15. MNXR24226_i
   H(+) + NH4(+) <-> NH4(+)  (intracellular)

16. Monocarboxylic acid amide amidohydrolase, EC 3.5.1.4
   H2O + monocarboxylic acid amide <-> H(+) + NH4(+) + fatty acid anion  (intracellular)
   Genes: MetaCyc_GHIZ_13_MONOMER

17. MNXR20390_i, EC 2.1.2.10
   a [glycine-cleavage complex H protein] N6-aminomethyldihydrolipoyl-L-lysine + (6S)-5,6,7,8-tetrahydrofolate <-> a [glycine-cleavage complex H protein] N6-dihydrolipoyl-L-lysine + NH4(+) + (6R)-5,10-methylenetetrahydrofolate  (intracellular)

18. MNXR23378_i, EC 1.8.1.4
   H(+) + NADH(2-) + a [glycine-cleavage complex H protein] N6-lipoyl-L-lysine <-> a [glycine-cleavage complex H protein] N6-dihydrolipoyl-L-lysine + NAD(+)  (intracellular)

19. RXN0-7024
   (-)-ureidoglycolate + NAD(+) <-> oxalurate + NADH(2-) + H(+)  (intracellular)

20. MNXR22349_i
   NADH(2-) + H2O <-> (6R)-6beta-hydroxy-1,4,5,6-tetrahydronicotinamide adenine dinucleotide  (intracellular)

21. MNXR22348_i
   NADH(2-) + H2O <-> (6S)-6beta-hydroxy-1,4,5,6-tetrahydronicotinamide adenine dinucleotide  (intracellular)

22. MNXR26379_i, EC 1.17.1.4
   2 H(+) + NADH(2-) + urate <-> 9H-xanthine + H2O + NAD(+)  (intracellular)

23. MNXR61938_i, EC 6.5.1.2
   DNA + NAD(+) + (deoxynucleotides)(m) <-> AMP + beta-nicotinamide D-ribonucleotide + (deoxynucleotides)(m)  (intracellular)
   Genes: MetaCyc_GHIZ_297_MONOMER

24. MNXR61937_i, EC 6.5.1.1
   diphosphate(3-) + AMP + deoxyribonucleotide <-> deoxyribonucleotide + ATP + (deoxynucleotides)(m)  (intracellular)
   Genes: MetaCyc_GHIZ_297_MONOMER

25. fluoroacetaldehyde:NAD+ oxidoreductase, EC 1.2.1.69
   H2O + fluoroacetaldehyde + NAD(+) <-> 2 H(+) + NADH(2-) + fluoroacetate  (intracellular)

26. RXN-13872
   NAD(+) <-> cyclic ADP-ribose: C15H20N5O13P2 + nicotinamide  (intracellular)

27. RXN-13873
   cyclic ADP-ribose: C15H20N5O13P2 + H2O <-> ADP-D-ribose + H(+)  (intracellular)

28. MNXR61741_i, EC 3.4.11.-, 3.4.11.13, 3.4.11.22, 3.4.11.23
   H2O + protein polypeptide chain <-> an L-amino acid + a peptide  (intracellular)
   Genes: MetaCyc_GHIZ_666_MONOMER

29. MNXR61739_i, EC 3.4.11.1, 3.4.11.14, 3.4.11.16, 3.4.11.9, 3.4.16.5, 3.4.17.1, 3.4.17.18, 3.4.17.19
   H2O + a peptide <-> an L-amino acid + a peptide  (intracellular)
   Genes: MetaCyc_GHIZ_274_MONOMER or MetaCyc_GHIZ_614_MONOMER or MetaCyc_GHIZ_615_MONOMER or MetaCyc_GHIZ_666_MONOMER

30. MNXR61742_i, EC 3.4.11.15, 3.4.11.20, 3.4.11.21, 3.4.11.3, 3.4.11.6, 3.4.18.1, 3.4.21.-, 3.4.21.1, 3.4.21.10, 3.4.21.100, 3.4.21.102, 3.4.21.103, 3.4.21.106, 3.4.21.107, 3.4.21.108, 3.4.21.109, 3.4.21.112, 3.4.21.117, 3.4.21.118, 3.4.21.12, 3.4.21.19, 3.4.21.2, 3.4.21.20, 3.4.21.25, 3.4.21.26, 3.4.21.3, 3.4.21.34, 3.4.21.35, 3.4.21.36, 3.4.21.37, 3.4.21.39, 3.4.21.4, 3.4.21.48, 3.4.21.49, 3.4.21.50, 3.4.21.53, 3.4.21.57, 3.4.21.59, 3.4.21.61, 3.4.21.62, 3.4.21.63, 3.4.21.64, 3.4.21.65, 3.4.21.66, 3.4.21.67, 3.4.21.70, 3.4.21.71, 3.4.21.76, 3.4.21.78, 3.4.21.79, 3.4.21.80, 3.4.21.81, 3.4.21.82, 3.4.21.90, 3.4.21.91, 3.4.21.92, 3.4.21.93, 3.4.21.94, 3.4.21.96, 3.4.21.97, 3.4.21.99, 3.4.22.1, 3.4.22.10, 3.4.22.15, 3.4.22.16, 3.4.22.2, 3.4.22.25, 3.4.22.27, 3.4.22.3, 3.4.22.30, 3.4.22.31, 3.4.22.32, 3.4.22.33, 3.4.22.34, 3.4.22.35, 3.4.22.37, 3.4.22.38, 3.4.22.39, 3.4.22.41, 3.4.22.42, 3.4.22.43, 3.4.22.44, 3.4.22.46, 3.4.22.47, 3.4.22.48, 3.4.22.50, 3.4.22.51, 3.4.22.52, 3.4.22.6, 3.4.22.67, 3.4.22.7, 3.4.22.8, 3.4.23.1, 3.4.23.12, 3.4.23.16, 3.4.23.18, 3.4.23.19, 3.4.23.2, 3.4.23.20, 3.4.23.21, 3.4.23.22, 3.4.23.23, 3.4.23.24, 3.4.23.25, 3.4.23.26, 3.4.23.28, 3.4.23.29, 3.4.23.3, 3.4.23.30, 3.4.23.31, 3.4.23.32, 3.4.23.34, 3.4.23.40, 3.4.23.41, 3.4.23.42, 3.4.23.44, 3.4.23.47, 3.4.23.49, 3.4.23.5, 3.4.24.1, 3.4.24.11, 3.4.24.12, 3.4.24.15, 3.4.24.17, 3.4.24.18, 3.4.24.20, 3.4.24.21, 3.4.24.22, 3.4.24.23, 3.4.24.24, 3.4.24.25, 3.4.24.26, 3.4.24.27, 3.4.24.28, 3.4.24.29, 3.4.24.30, 3.4.24.31, 3.4.24.33, 3.4.24.34, 3.4.24.35, 3.4.24.36, 3.4.24.37, 3.4.24.38, 3.4.24.39, 3.4.24.40, 3.4.24.41, 3.4.24.42, 3.4.24.43, 3.4.24.44, 3.4.24.45, 3.4.24.46, 3.4.24.47, 3.4.24.48, 3.4.24.49, 3.4.24.50, 3.4.24.51, 3.4.24.52, 3.4.24.53, 3.4.24.54, 3.4.24.6, 3.4.24.60, 3.4.24.61, 3.4.24.62, 3.4.24.63, 3.4.24.65, 3.4.24.66, 3.4.24.67, 3.4.24.69, 3.4.24.72, 3.4.24.73, 3.4.24.74, 3.4.24.78, 3.4.24.81, 3.4.24.83, 3.4.24.85, 3.4.25.1, 5.3.4.1
   protein polypeptide chain <-> a peptide  (intracellular)
   Genes: MetaCyc_GHIZ_635_MONOMER or MetaCyc_GHIZ_35_MONOMER

31. MNXR61747_i, EC 3.4.11.5
   L-proline + a peptide <-> a L-prolyl peptide + H2O  (intracellular)
   Genes: MetaCyc_GHIZ_471_MONOMER

32. MNXR61744_i, EC 3.4.11.18
   H2O + a protein with N-terminal methionine <-> L-methionine zwitterion + a peptide  (intracellular)
   Genes: MetaCyc_GHIZ_334_MONOMER

33. S-adenosyl-L-methionine:fluoride adenosyltransferase, EC 2.5.1.63
   5'-deoxy-5'-fluoroadenosine + L-methionine zwitterion <-> S-adenosyl-L-methionine + fluoride  (intracellular)

34. MNXR24845_i, EC 2.1.1.33
   S-adenosyl-L-homocysteine + N7-methylguanine46 in tRNA <-> guanine46 in tRNA + S-adenosyl-L-methionine  (intracellular)
   Genes: MetaCyc_GHIZ_72_MONOMER

35. MNXR63596_i, EC 1.8.4.11
   thioredoxin + a protein-L-methionine-(S)-S-oxide <-> thioredoxin disulfide + H2O + L-methionine zwitterion  (intracellular)
   Genes: MetaCyc_GHIZ_611_MONOMER

36. MNXR61474_i, EC 1.8.4.12
   thioredoxin + a protein-L-methionine-(R)-S-oxide <-> thioredoxin disulfide + H2O + L-methionine zwitterion  (intracellular)
   Genes: MetaCyc_GHIZ_611_MONOMER

37. MNXR64198_i
   thioredoxin <-> thioredoxin disulfide + 2 e(-)  (intracellular)

38. MNXR61623_i, EC 2.8.3.9
   acetoacetate + butanoyl-CoA <-> butyrate + acetoacetyl-CoA  (intracellular)

39. MNXR61851_i, EC 2.3.1.9
   CoA + acetoacetyl-CoA <-> 2 acetyl-CoA(4-)  (intracellular)

40. MNXR62606_i, EC 3.1.1.29
   H2O + Asn-tRNA(Asn) <-> 2 H(+) + L-asparagine zwitterion + tRNA(Asn)  (intracellular)
   Genes: MetaCyc_GHIZ_643_MONOMER

41. MNXR61873_i, EC 3.1.1.29
   H2O + N-substituted aminoacyl-tRNA <-> an N-substituted amino acid + polynucleotide  (intracellular)
   Genes: MetaCyc_GHIZ_643_MONOMER

42. MNXR63859_i, EC 3.1.11.5
   double-stranded DNA <-> a 5'-phosphooligonucleotide  (intracellular)
   Genes: MetaCyc_GHIZ_642_MONOMER

43. MNXR63871_i
   ADP + single-stranded DNA + phosphate <-> a supercoiled duplex DNA + ATP  (intracellular)
   Genes: MetaCyc_GHIZ_522_MONOMER or MetaCyc_GHIZ_637_MONOMER

44. MNXR62026_i, EC 2.1.2.9
   (6S)-5,6,7,8-tetrahydrofolate + N-formylmethionyl-tRNA(fMet) <-> 10-formyltetrahydrofolate(2-) + L-methionyl-tRNA(fMet)  (intracellular)
   Genes: MetaCyc_GHIZ_617_MONOMER

45. MNXR61838_i, EC 5.99.1.3
   ATP + double-stranded DNA <-> a negatively supercoiled DNA + ADP + phosphate  (intracellular)
   Genes: MetaCyc_GHIZ_494_MONOMER or MetaCyc_GHIZ_605_MONOMER

46. MNXR20040_i, EC 5.99.1.2
   a negatively supercoiled DNA <-> a relaxed DNA  (intracellular)
   Genes: MetaCyc_GHIZ_245_MONOMER

47. MNXR63891_i, EC 4.1.2.5
   2-amino-3-hydroxybutanoic acid <-> glycine + acetaldehyde  (intracellular)
   Genes: MetaCyc_GHIZ_562_MONOMER

48. fluoroacetaldehyde:L-threonine aldehydetransferase, EC 2.2.1.8
   4-fluoro-L-threonine zwitterion + acetaldehyde <-> L-threonine zwitterion + fluoroacetaldehyde  (intracellular)
   Genes: MetaCyc_GHIZ_562_MONOMER

49. MNXR20389_i, EC 1.4.4.2
   glycine + a [glycine-cleavage complex H protein] N6-lipoyl-L-lysine <-> a [glycine-cleavage complex H protein] N6-aminomethyldihydrolipoyl-L-lysine + CO(2)  (intracellular)

50. MNXR19663_i, EC 3.1.26.3
   RNase III mRNA processing substrate <-> RNase III processing product mRNA + 2 a single-stranded RNA  (intracellular)
   Genes: MetaCyc_GHIZ_558_MONOMER

51. MNXR24308_i, EC 3.1.26.5
   a tRNA precursor with a 5' extension <-> a single-stranded RNA + an uncharged tRNA  (intracellular)

52. MNXR19665_i, EC 3.1.26.5
   a tRNA precursor with a 5' extension and a short 3' extension <-> a single-stranded RNA + a tRNA precursor with a short 3' extension  (intracellular)
   Genes: MetaCyc_GHIZ_670_MONOMER

53. MNXR38002_i, EC 3.1.13.5
   a tRNA precursor with a short 3' extension <-> an uncharged tRNA + a nucleoside monophosphate  (intracellular)

54. MNXR38000_i, EC 2.7.7.56
   ribonucleoside diphosphate + an uncharged tRNA <-> a tRNA precursor with a short 3' extension + phosphate  (intracellular)

55. MNXR38001_i, EC 3.1.13.5
   a tRNA precursor with a 5' extension and a short 3' extension <-> a tRNA precursor with a 5' extension + a nucleoside monophosphate  (intracellular)

56. MNXR37999_i, EC 2.7.7.56
   ribonucleoside diphosphate + a tRNA precursor with a 5' extension <-> a tRNA precursor with a 5' extension and a short 3' extension + phosphate  (intracellular)

57. MNXR24313_i, EC 3.1.26.12
   a polycistronic tRNA precursor <-> a tRNA precursor with a 5' extension and a short 3' extension + a polycistronic tRNA precursor  (intracellular)

58. MNXR37998_i, EC 3.1.13.1
   a tRNA precursor with a 5' extension and a long 3' trailer <-> a tRNA precursor with a 5' extension and a short 3' extension + a nucleoside monophosphate  (intracellular)
   Genes: MetaCyc_GHIZ_317_MONOMER

59. MNXR37944_i, EC 3.1.13.1
   a tRNA precursor with a 5' extension and a long 3' trailer <-> a tRNA precursor with a 5' extension + a nucleoside monophosphate  (intracellular)
   Genes: MetaCyc_GHIZ_317_MONOMER

60. MNXR24306_i, EC 3.1.26.12
   a polycistronic tRNA precursor <-> a polycistronic tRNA precursor + a tRNA precursor with a 5' extension and a long 3' trailer  (intracellular)

61. MNXR63932_i, EC 2.7.7.41
   H(+) + a 1,2-diacylglycerol-3-phosphate + CTP(3-) <-> diphosphate(3-) + a CDP-2,3,4-saturated-diacylglycerol  (intracellular)
   Genes: MetaCyc_GHIZ_553_MONOMER

62. Deoxynucleoside triphosphate:DNA deoxynucleotidyltransferase, EC 2.7.7.31, 2.7.7.49, 2.7.7.7
   2'-deoxyribonucleoside triphosphate + DNA <-> diphosphate(3-) + DNA  (intracellular)
   Genes: MetaCyc_GHIZ_2_MONOMER or MetaCyc_GHIZ_121_MONOMER or MetaCyc_GHIZ_125_MONOMER or MetaCyc_GHIZ_260_MONOMER or MetaCyc_GHIZ_459_MONOMER or MetaCyc_GHIZ_552_MONOMER

63. MNXR36914_i, EC 3.2.2.23
   DNA + 2,6-diamino-5-formamido-4-hydroxypyrimidine <-> a DNA containing ring-opened 7-methylguanine + H2O  (intracellular)
   Genes: MetaCyc_GHIZ_489_MONOMER

64. MNXR14612_i, EC 2.7.7.48, 2.7.7.6
   diphosphate(3-) + RNA <-> RNA + ribonucleoside triphosphate  (intracellular)
   Genes: MetaCyc_GHIZ_167_MONOMER or MetaCyc_GHIZ_168_MONOMER or MetaCyc_GHIZ_329_MONOMER

65. diphosphate phosphohydrolase, EC 3.6.1.1
   H(+) + 2 phosphate <-> diphosphate(3-) + H2O  (intracellular)
   Genes: MetaCyc_GHIZ_225_MONOMER

66. MNXR24126_i
   diphosphate(3-) + AMP + a tRNA 2-thiouridine34 + a [TusE sulfur carrier protein]-L-cysteine <-> a tRNA uridine34 + a [TusE sulfur carrier protein]-S-sulfanylcysteine + ATP  (intracellular)
   Genes: MetaCyc_GHIZ_157_MONOMER

67. MNXR24139_i, EC 3.2.2.23
   an AP(apurinic or apyrimidinic) site created by glycosylic bond cleavage <-> a damaged DNA (purine or pyrimidine)  (intracellular)
   Genes: MetaCyc_GHIZ_489_MONOMER

68. MNXR5047_i, EC 3.1.3.2
   H2O + thiamine(1+) monophosphate(2-) <-> thiamine(1+) + phosphate  (intracellular)
   Genes: MetaCyc_GHIZ_407_MONOMER

69. phosphate-monoester phosphohydrolase, EC 3.1.3.1, 3.1.3.2
   a primary alcohol + phosphate <-> phosphate monoester (0) + H2O  (intracellular)
   Genes: MetaCyc_GHIZ_407_MONOMER

70. MNXR9193_i, EC 5.4.99.28
   a tRNA pseudouridine32 <-> a tRNA uridine32  (intracellular)
   Genes: MetaCyc_GHIZ_392_MONOMER

71. MNXR9197_i, EC 5.4.99.20
   a 23S rRNA pseudouridine2457 <-> a 23S rRNA uridine2457  (intracellular)
   Genes: MetaCyc_GHIZ_392_MONOMER

72. MNXR9199_i, EC 5.4.99.22
   a pseudouridine2605 in 23S rRNA <-> a 23S rRNA uridine2605  (intracellular)
   Genes: MetaCyc_GHIZ_235_MONOMER or MetaCyc_GHIZ_392_MONOMER

73. MNXR21745_i, EC 5.4.99.24
   a 23S rRNA pseudouridine955/2504/2580 <-> a 23S rRNA uridine955/2504/2580  (intracellular)
   Genes: MetaCyc_GHIZ_11_MONOMER or MetaCyc_GHIZ_392_MONOMER

74. MNXR9198_i, EC 5.4.99.21
   a 23S rRNA pseudouridine2604 <-> a uridine2604 in 23S rRNA  (intracellular)
   Genes: MetaCyc_GHIZ_392_MONOMER

75. MNXR21744_i, EC 5.4.99.23
   a 23S rRNA pseudouridine1911/1915/1917 <-> a 23S rRNA uridine1911/1915/1917  (intracellular)
   Genes: MetaCyc_GHIZ_392_MONOMER

76. MNXR22733_i, EC 3.5.4.9
   5,10-methenyl-tetrahydropteroyl-[γ-Glu](n) + H2O <-> an N10-formyl-tetrahydrofolate  (intracellular)
   Genes: MetaCyc_GHIZ_305_MONOMER

77. MNXR63873_i, EC 2.7.7.-
   single-stranded DNA <-> a short RNA Segment  (intracellular)
   Genes: MetaCyc_GHIZ_282_MONOMER

78. MNXR19648_i, EC 3.1.21.2
   an AP(apurinic or apyrimidinic) site created by glycosylic bond cleavage <-> AP site removed from DNA  (intracellular)
   Genes: MetaCyc_GHIZ_278_MONOMER

79. MNXR48354_i, EC 5.4.99.12
   a tRNA pseudouridine38-40 <-> a tRNA uridine38-40  (intracellular)
   Genes: MetaCyc_GHIZ_233_MONOMER

80. MNXR62083_i, EC 2.4.2.2
   H(+) + pyrimidine nucleoside + phosphate <-> alpha-D-ribose 1-phosphate(2-) + pyrimidine nucleobase  (intracellular)
   Genes: MetaCyc_GHIZ_185_MONOMER

81. MNXR37237_i, EC 2.4.2.1
   purine ribonucleoside + phosphate <-> alpha-D-ribose 1-phosphate(2-) + purine nucleobase  (intracellular)
   Genes: MetaCyc_GHIZ_184_MONOMER

82. RXN-14029
   a purine 2'-deoxyribonucleoside: + phosphate <-> purine nucleobase + 2-deoxy-alpha-D-ribose 1-phosphate(2-)  (intracellular)
   Genes: MetaCyc_GHIZ_184_MONOMER

83. MNXR37677_i, EC 2.4.2.1
   purine ribonucleoside + arsenate(2-) <-> ribose-1-arsenate + purine nucleobase  (intracellular)
   Genes: MetaCyc_GHIZ_184_MONOMER

84. MNXR19655_i, EC 3.1.22.4
   DNA combined with exogenous DNA to form a recombinational junction <-> resolution of recombinational junction formation of two intact strands  (intracellular)
   Genes: MetaCyc_GHIZ_159_MONOMER

85. MNXR24194_i, EC 5.99.1.-
   a DNA segment <-> a DNA segment in reverse orientation  (intracellular)
   Genes: MetaCyc_GHIZ_140_MONOMER

86. N,N-dimethyl-1,4-phenylenediamine, aniline:NADP+ oxidoreductase, EC 1.7.1.6
   2 H(+) + 4-(dimethylamino)azobenzene + 2 NADPH <-> N,N-dimethyl-1,4-phenylenediamine + 2 NADP(+) + aniline  (intracellular)
   Genes: MetaCyc_GHIZ_106_MONOMER

87. MNXR2316_i, EC 6.3.3.2
   (6R)-5,10-methenyltetrahydrofolate + ADP + phosphate <-> (6S)-5-formyltetrahydrofolate(2-) + ATP  (intracellular)

88. MNXR23556_i, EC 2.1.3.-
   carbamoyl phosphate(2-) + L-canaline <-> O-ureidohomoserine + phosphate  (intracellular)
   Genes: MetaCyc_GHIZ_100_MONOMER

89. MNXR61487_i, EC 2.1.1.63
   a DNA containing 6-O-methylguanine + peptidyl-cysteine <-> DNA (without 6-O-methylguanine) + a protein-S-methyl-L-cysteine  (intracellular)
   Genes: MetaCyc_GHIZ_568_MONOMER

90. ATP:protein phosphotransferase, EC 2.7.1.13, 2.7.11.1, 2.7.11.10, 2.7.11.11, 2.7.11.12, 2.7.11.13, 2.7.11.17, 2.7.11.21, 2.7.11.22, 2.7.11.24, 2.7.11.25, 2.7.11.30, 2.7.11.8, 2.7.11.9, 2.7.12.1, 2.7.12.2
   ATP + protein polypeptide chain <-> a phosphoprotein + ADP  (intracellular)
   Genes: MetaCyc_GHIZ_544_MONOMER

91. MNXR63856_i
   sn-glycerol 1-phosphate(2-) + a diacylglycerol prolipoprotein <-> a prolipoprotein + sn-glycerol 3-phosphate(2-)  (intracellular)
   Genes: MetaCyc_GHIZ_388_MONOMER

92. MNXR61799_i, EC 3.4.23.36
   a prolipoprotein + H2O <-> a cleaved lipoprotein signal peptide + lipoprotein  (intracellular)
   Genes: MetaCyc_GHIZ_442_MONOMER

93. RXN-13805
   hexadecanedioyl-CoA: C37H60N7O19P3S + sn-glycerol 3-phosphate(2-) <-> CoA + 1-C16:0-DCA-2-LPA: C19H35O9P  (intracellular)
   Genes: MetaCyc_GHIZ_559_MONOMER

94. acyl-ACP:sn-glycerol-3-phosphate 1-O-acyltransferase, EC 2.3.1.15
   sn-glycerol 3-phosphate(2-) + acyl-[acyl-carrier protein] <-> 1-acyl-sn-glycerol 3-phosphate + holo-[acyl-carrier protein]  (intracellular)
   Genes: MetaCyc_GHIZ_559_MONOMER

95. acyl-ACP:1-acyl-sn-glycerol-3-phosphate 2-O-acyltransferase, EC 2.3.1.51
   a 1,2-diacylglycerol-3-phosphate + holo-[acyl-carrier protein] <-> 1-acyl-sn-glycerol 3-phosphate + acyl-[acyl-carrier protein]  (intracellular)
   Genes: MetaCyc_GHIZ_8_MONOMER

96. MNXR63931_i, EC 2.3.1.51
   a 1,2-diacylglycerol-3-phosphate + holo-[acyl-carrier protein] <-> 1-acyl-sn-glycerol 3-phosphate + a 2,3,4-saturated fatty acyl-[acp]  (intracellular)

97. MNXR38007_i, EC 2.3.1.51
   1-palmitoyl-sn-glycerol 3-phosphate + a palmitoyl-[acp] <-> dipalmitoyl phosphatidate + holo-[acyl-carrier protein]  (intracellular)

98. MNXR63987_i, EC 1.17.4.-
   H2O + dADP + an oxidized NrdH glutaredoxin-like protein <-> ADP + a reduced NrdH glutaredoxin-like protein  (intracellular)

99. MNXR24365_i
   H2O + dATP + an oxidized flavodoxin <-> ATP + a reduced flavodoxin  (intracellular)

100. BIOMASS_REACTION
   glycine + L-tyrosine zwitterion + L-aspartate(1-) + L-lysinium(1+) + L-threonine zwitterion + L-isoleucine zwitterion + L-leucine zwitterion + L-valine zwitterion + L-argininium(1+) + L-asparagine zwitterion + glutamate(1-) + L-glutamine zwitterion + L-proline + L-histidine zwitterion + L-alanine zwitterion + L-serine + L-cysteine zwitterion + L-methionine zwitterion + L-phenylalanine + L-tryptophan zwitterion + AMP + GMP(3-) + CMP + UMP(2-) + dAMP + dGMP(2-) + dCMP(2-) + dTMP + glycogen + ATP -> ADP + phosphate + biomass  (biomass)

101. MNXR62052_i, EC 2.4.2.6
   a 2-deoxy-D-ribosyl-base + nucleobase <-> a 2-deoxy-D-ribosyl-base + nucleobase  (intracellular)
   Genes: MetaCyc_GHIZ_279_MONOMER

102. MNXR62000_i
   pyruvate + AH2 <-> (S)-lactate + an oxidized electron acceptor  (intracellular)
   Genes: MetaCyc_GHIZ_84_MONOMER

103. MNXR61999_i, EC 1.1.2.3
   (S)-lactate + 2 ferricytochrome c <-> 2 a reduced c-type cytochrome + pyruvate  (intracellular)
   Genes: MetaCyc_GHIZ_84_MONOMER